AGORA2 Pseudomonas fluorescens SS101: Nitrogen metabolism
Organism: Pseudomonas fluorescens SS101
8 reactions and 4 genes.
Reactions are grouped by the subsystem they have in other AGORA2 strains.

1. carbamate hydro-lyase (CBMTHL), EC 4.2.1.104
   Cyanate + Water -> Carbamate  (cytoplasm)
   Genes: PFLSS101_RS18950

2. carbamate hydro-lyase (CBMTHL2), EC 4.2.1.104
   Carbamate + 2 proton <-> Carbon dioxide + Ammonium  (cytoplasm)
   Genes: PFLSS101_RS18950

3. Cyanate C-N-lyase (CYNTCNL)
   Cyanate + proton + Bicarbonate <-> Carbamate + Carbon dioxide  (cytoplasm)
   Genes: PFLSS101_RS18950

4. nitric oxide dioxygenase (NODOx), EC 1.14.12.17
   Nicotinamide adenine dinucleotide - reduced + 2 Nitric oxide + 2 O2 -> proton + Nicotinamide adenine dinucleotide + 2 Nitrate  (cytoplasm)
   Genes: 1038924.3.4337_87.peg

5. nitrate reductase NADH (NTRARx), EC 1.7.1.1
   proton + Nicotinamide adenine dinucleotide - reduced + Nitrate -> Water + Nicotinamide adenine dinucleotide + Nitrite  (cytoplasm)
   Genes: 1038924.3.3815_34.peg

6. nitrate reductase NADPH (NTRARy), EC 1.7.1.3
   proton + Nicotinamide adenine dinucleotide phosphate - reduced + Nitrate -> Water + Nicotinamide adenine dinucleotide phosphate + Nitrite  (cytoplasm)
   Genes: 1038924.3.3815_34.peg

7. nitric oxide dioxygenase (NODOy), EC 1.14.12.17
   Nicotinamide adenine dinucleotide phosphate - reduced + 2 Nitric oxide + 2 O2 -> proton + Nicotinamide adenine dinucleotide phosphate + 2 Nitrate  (cytoplasm)
   Genes: 1038924.3.4337_87.peg

8. Ureidoglycolate hydrolase (UGLYCH), EC 3.5.3.19
   Water + 2 proton + (-)-Ureidoglycolate -> Carbon dioxide + glyoxylate + 2 Ammonium  (cytoplasm)
   Genes: PFLSS101_RS08695

Genes: PFLSS101_RS18950, 1038924.3.4337_87.peg, 1038924.3.3815_34.peg, PFLSS101_RS08695